Porphyrin Metabolism (SMP0439241)

Organism: Acinetobacter baumannii ATCC 17978
Category: Metabolite Pathway / Metabolic
Propagated by homology from SMP0000953

Description
The metabolism of porphyrin begins with with glutamic acid being processed by an ATP-driven glutamyl-tRNA synthetase by interacting with hydrogen ion and tRNA(Glu), resulting in amo, pyrophosphate and L-glutamyl-tRNA(Glu) Glutamic acid. Glutamic acid can be obtained as a result of L-glutamate metabolism pathway, glutamate / aspartate : H+ symporter GltP, glutamate:sodium symporter or a glutamate / aspartate ABC transporter . L-glutamyl-tRNA(Glu) Glutamic acid interacts with a NADPH glutamyl-tRNA reductase resulting in a NADP, a tRNA(Glu) and a (S)-4-amino-5-oxopentanoate. This compound interacts with a glutamate-1-semialdehyde aminotransferase resulting a 5-aminolevulinic acid. This compound interacts with a porphobilinogen synthase resulting in a hydrogen ion, water and porphobilinogen. The latter compound interacts with water resulting in hydroxymethylbilane synthase resulting in ammonium, and hydroxymethylbilane. Hydroxymethylbilane can either be dehydrated to produce uroporphyrinogen I or interact with a uroporphyrinogen III synthase resulting in a water molecule and a uroporphyrinogen III. Uroporphyrinogen I interacts with hydrogen ion through a uroporphyrinogen decarboxylase resulting in a carbon dioxide and a coproporphyrinogen I Uroporphyrinogen III can be metabolized into precorrin by interacting with a S-adenosylmethionine through a siroheme synthase resulting in hydrogen ion, an s-adenosylhomocysteine and a precorrin-1. On the other hand, Uroporphyrinogen III interacts with hydrogen ion through a uroporphyrinogen decarboxylase resulting in a carbon dioxide and a Coproporphyrinogen III. Precorrin-1 reacts with a S-adenosylmethionine through a siroheme synthase resulting in a S-adenosylhomocysteine and a Precorrin-2. The latter compound is processed by a NAD dependent uroporphyrin III C-methyltransferase [multifunctional] resulting in a NADH and a sirohydrochlorin. This compound then interacts with Fe 2+ uroporphyrin III C-methyltransferase [multifunctional] resulting in a hydrogen ion and a siroheme. The siroheme is then processed in sulfur metabolism pathway. Uroporphyrinogen III can be processed in anaerobic or aerobic condition. Anaerobic: Uroporphyrinogen III interacts with an oxygen molecule, a hydrogen ion through a coproporphyrinogen III oxidase resulting in water, carbon dioxide and protoporphyrinogen IX. The latter compound then interacts with an 3 oxygen molecule through a protoporphyrinogen oxidase resulting in 3 hydrogen peroxide and a Protoporphyrin IX Aerobic: Uroporphyrinogen III reacts with S-adenosylmethionine through a coproporphyrinogen III dehydrogenase resulting in carbon dioxide, 5-deoxyadenosine, L-methionine and protoporphyrinogen IX. The latter compound interacts with a meanquinone through a protoporphyrinogen oxidase resulting in protoporphyrin IX. The protoporphyrin IX interacts with Fe 2+ through a ferrochelatase resulting in a hydrogen ion and a ferroheme b. The ferroheme b can either be incorporated into the oxidative phosphorylation as a cofactor of the enzymes involved in that pathway or it can interact with hydrogen peroxide through a catalase HPII resulting in a heme D. Heme D can then be incorporated into the oxidative phosphyrlation pathway as a cofactor of the enzymes involved in that pathway. Ferroheme b can also interact with water and a farnesyl pyrophosphate through a heme O synthase resulting in a release of pyrophosphate and heme O. Heme O is then incorporated into the Oxidative phosphorylation pathway.